Cardiolipin Biosynthesis CL(20:3(11Z,14Z,17Z)/14:0/20:4(5Z,8Z,11Z,14Z)/20:4(5Z,8Z,11Z,14Z)) (SMP0229108)

Organism: Homo sapiens
Category: Metabolite Pathway / Metabolic

Reactions among these elements
1. Dihydroxyacetone phosphate + NADH => Glycerol 3-phosphate + NAD; catalyst: Glycerol-3-phosphate dehydrogenase [NAD(+)], cytoplasmic (GPD1)

Proteins
Glycerol-3-phosphate dehydrogenase [NAD(+)], cytoplasmic (GPD1, P21695); 1-Acyl-sn-glycerol-3-phosphate acyltransferase epsilon (AGPAT5, Q9NUQ2); Phosphatidate cytidylyltransferase 2 (CDS2, O95674); CDP-diacylglycerol--glycerol-3-phosphate 3-phosphatidyltransferase, mitochondrial (PGS1, Q32NB8); Phosphatidylglycerophosphatase and protein-tyrosine phosphatase 1 (PTPMT1, Q8WUK0); Cardiolipin synthase (CRLS1, Q9UJA2); Glycerol-3-phosphate acyltransferase

Genes in the diagram
GPAM

Metabolites
CDP-DG(20:4(5Z,8Z,11Z,14Z)/20:4(5Z,8Z,11Z,14Z)); Coenzyme A; Cytidine monophosphate; Cytidine triphosphate; Dihydroxyacetone phosphate; Eicosatrienoyl-CoA; Glycerol 3-phosphate; Hydrogen Ion; NAD; NADH; PG(16:0/16:0); Phosphate; Pyrophosphate; Tetradecanoyl-CoA ; Water

Summary
Cardiolipin (CL) is an important component of the inner mitochondrial membrane where it constitutes about 20% of the total lipid composition. It is essential for the optimal function of numerous enzymes that are involved in mitochondrial energy metabolism (Wikipedia). Cardiolipin biosynthesis occurs mainly in the mitochondria, but there also exists an alternative synthesis route for CDP-diacylglycerol that takes place in the endoplasmic reticulum. This second route may supplement this pathway. All membrane-localized enzymes are coloured dark green in the image. First, dihydroxyacetone phosphate (or glycerone phosphate) from glycolysis is used by the cytosolic enzyme glycerol-3-phosphate dehydrogenase [NAD(+)] to synthesize sn-glycerol 3-phosphate. Second, the mitochondrial outer membrane enzyme glycerol-3-phosphate acyltransferase esterifies an acyl-group to the sn-1 position of sn-glycerol 3-phosphate to form 1-acyl-sn-glycerol 3-phosphate (lysophosphatidic acid or LPA). Third, the enzyme 1-acyl-sn-glycerol-3-phosphate acyltransferase converts LPA into phosphatidic acid (PA or 1,2-diacyl-sn-glycerol 3-phosphate) by esterifying an acyl-group to the sn-2 position of the glycerol backbone. PA is then transferred to the inner mitochondrial membrane to continue cardiolipin synthesis. Fourth, magnesium-dependent phosphatidate cytidylyltransferase catalyzes the conversion of PA into CDP-diacylglycerol. Fifth, CDP-diacylglycerol--glycerol-3-phosphate 3-phosphatidyltransferase synthesizes phosphatidylglycerophosphate (PGP). Sixth, phosphatidylglycerophosphatase and protein-tyrosine phosphatase dephosphorylates PGP to form phosphatidylglycerol (PG). Last, cardiolipin synthase catalyzes the synthesis of cardiolipin by transferring a phosphatidyl group from a second CDP-diacylglycerol to PG. It requires a divalent metal cation cofactor.

References
PMID 16678169, PMID 21173190, PMID 22409430, PMID 18238778, PMID 24549054, PMID 7772607, PMID 14702039, PMID 17974005